AGORA2 Acinetobacter baumannii TYTH 1: genome-scale metabolic model of Acinetobacter baumannii TYTH 1 (version 2.01)
AGORA2 reconstructs the metabolism of human-associated microbes: drafts from KBase/ModelSEED refined with the DEMETER pipeline (Heinken et al. 2023, PMID 36658342).

The model has 1543 reactions, 1346 metabolites and 820 genes. Metabolites by compartment: cytosol 1064, extracellular space 141, periplasm 141.

Subsystems (reactions, genes):
- Transport, periplasmatic: 303, 0
- Glycerophospholipid metabolism: 182, 23
- Exchange/demand reaction: 155, 105
- Fatty acid synthesis: 131, 29
- Nucleotide interconversion: 55, 32
- Valine, leucine, and isoleucine metabolism: 36, 47
- Cell wall biosynthesis: 34, 19
- Lipopolysaccharide biosynthesis: 30, 11
- Folate metabolism: 25, 22
- Arginine and proline metabolism: 23, 31
- Glycolysis/gluconeogenesis: 23, 38
- Methionine and cysteine metabolism: 21, 24
- Glycine, serine, alanine, and threonine metabolism: 21, 26
- Ubiquinone and other terpenoid-quinone biosynthesis: 20, 8
- NAD metabolism: 19, 21
- Reactions with no subsystem: 19, 8
- Citric acid cycle: 18, 25
- Pyruvate metabolism: 18, 31
- Peptide metabolism: 18, 6
- Histidine metabolism: 18, 21
- Phenylalanine metabolism: 18, 27
- Pentose phosphate pathway: 16, 14
- Biotin metabolism: 15, 7
- Terpenoid backbone biosynthesis: 14, 8
- Glyoxylate and dicarboxylate metabolism: 14, 18
- Purine catabolism: 13, 14
- Vitamin B12 metabolism: 13, 8
- Thiamine metabolism: 13, 14
- Vitamin B2 metabolism: 13, 13
- Butanoate metabolism: 12, 25
- Purine synthesis: 12, 12
- Benzoate degradation: 11, 18
- Tryptophan metabolism: 11, 21
- CoA synthesis: 11, 8
- Alanine and aspartate metabolism: 11, 20
- Lysine metabolism: 10, 18
- Glutamate metabolism: 10, 13
- Tyrosine metabolism: 9, 16
- Pyrimidine synthesis: 9, 17
- Heme synthesis: 9, 8
- Vitamin B6 metabolism: 9, 8
- Propanoate metabolism: 8, 12
- Fatty acid oxidation: 8, 11
- Sulfur metabolism: 8, 12
- Pyrimidine catabolism: 8, 5
- Glutathione metabolism: 7, 11
- Urea cycle: 7, 9
- Aminosugar metabolism: 7, 7
- Drug metabolism: 6, 2
- Beta-alanine metabolism: 5, 11
- Unassigned: 5, 4
- Pentose and glucuronate interconversions: 4, 6
- Naphthalene degradation: 4, 2
- Others: 4, 8
- Tetrahydrobiopterin metabolism: 3, 3
- Cholesterol metabolism: 3, 2
- Fructose and mannose metabolism: 3, 4
- Nucleotide salvage pathway: 3, 2
- Inositol phosphate metabolism: 3, 1
- Nitrogen metabolism: 3, 2
- ROS detoxification: 3, 9
- Polycyclic aromatic hydrocarbon degradation: 2, 1
- Nucleotide sugar metabolism: 2, 2
- Galactose metabolism: 2, 3
- tRNA Charging: 2, 2
- Starch and sucrose metabolism: 2, 2
- Carbon fixation pathways in prokaryotes: 1, 6
- Aminobenzoate degradation: 1, 1
- Phosphonate and phosphinate metabolism: 1, 1
- Ascorbate and aldarate metabolism: 1, 1
- Miscellaneous: 1, 3
- Biosynthesis of siderophore group nonribosomal peptides: 1, 1
- Transport, extracellular: 1, 1
- Aminophosphonate metabolism: 1, 1
- Oxidative phosphorylation: 1, 1